One subsystem of 2702.157 (emmamglass/Gardnerella_Pangenome), a genome-scale metabolic model of Gardnerella vaginalis: 8 reactions and 6 genes.
The model file names no subsystems; reactions are grouped by the subsystem or pathway that their identifiers have in BiGG, VMH, KEGG or MetaCyc, so a group may be only a fragment of its pathway.
Identifiers like gva:HMPREF0424_0892 are KEGG genes, often of other species, which seem to stand in for this genome's matching genes.

reaction | equation | compartment | EC | gene rule | PMID
rxn02485 | Toxopyrimidine -> AIR | cytosol | - | gva:HMPREF0424_0892 | -
glycine oxidase | Glycine -> Iminoglycine + 2 H+ | cytosol | 1.4.3.19 | gva:HMPREF0424_1286 | -
Hydroxyethylthiazole Kinase | 4-Methyl-5--2-hydroxyethyl-thiazole + ATP <-> 4-Methyl-5--2-phosphoethyl-thiazole + ADP + H+ | cytosol | 2.7.1.50 | gva:HMPREF0424_1158 | -
Hydroxymethylpyrimidine Kinase (Phosphorylating) | ATP + Toxopyrimidine <-> ADP + H+ + 4-Amino-5-phosphomethyl-2-methylpyrimidine | cytosol | 2.7.1.49 | gva:HMPREF0424_1159 | -
Hydroxymethylpyrimidine Phosphokinase | 4-Amino-5-phosphomethyl-2-methylpyrimidine + ATP <-> 4-Amino-2-methyl-5-diphosphomethylpyrimidine + ADP | cytosol | 2.7.4.7 | gva:HMPREF0424_1159 | -
Thiamine Pyrophosphokinase | Thiamin + ATP <-> TPP + AMP + H+ | cytosol | 2.7.6.2 | gva:HMPREF0424_0473 | -
Thiamin Diphosphate Phosphohydrolase | H2O + TPP <-> Phosphate + H+ + Thiamine phosphate | cytosol | 3.6.1.15 | psuu:Psuf_007680 | -
Rxnqt-4191.D | Thiamine phosphate + H2O -> Phosphate + H+ + Thiamin | cytosol | 3.1.3.-, 3.1.3.100, 3.1.3.2 | psuu:Psuf_007680 | -

Genes: gva:HMPREF0424_0473, gva:HMPREF0424_0892, psuu:Psuf_007680, gva:HMPREF0424_1286, gva:HMPREF0424_1158, gva:HMPREF0424_1159

Subsystem: Thiamine metabolism